tRNA Charging in an organism or community that the file does not name
Subsystem of 137 (SBRG/bigg_models), a genome-scale metabolic model of an organism or community that the file does not name. It holds 22 reactions and 23 genes.

reaction | equation | compartment | EC | gene rule | PMID
ALATRS: Alanyl-tRNA synthetase | tRNA(Ala) + L-Alanine + ATP -> L-Alanyl-tRNA(Ala) + AMP + Diphosphate | cytosol | 6.1.1.7 | ECNA114_2728 | -
ARGTRS: Arginyl-tRNA synthetase | L-Arginine + ATP + tRNA(Arg) -> AMP + L-Arginyl-tRNA(Arg) + Diphosphate | cytosol | 6.1.1.19 | ECNA114_1940 | -
ASNTRS: Asparaginyl-tRNA synthetase | L-Asparagine + tRNA(Asn) + ATP -> AMP + L-Asparaginyl-tRNA(Asn) + Diphosphate | cytosol | 6.1.1.22 | ECNA114_1016 | -
ASPTRS: Aspartyl-tRNA synthetase | tRNA(Asp) + L-Aspartate + ATP -> L-Aspartyl-tRNA(Asp) + AMP + Diphosphate | cytosol | 6.1.1.12, 6.1.1.23 | ECNA114_1930 | -
CYSTRS: Cysteinyl-tRNA synthetase | tRNA(Cys) + ATP + L-Cysteine -> L-Cysteinyl-tRNA(Cys) + AMP + Diphosphate | cytosol | 6.1.1.15, 6.1.1.16 | ECNA114_1434 | -
GLNTRS: Glutaminyl-tRNA synthetase | L-Glutamine + ATP + tRNA(Gln) -> L-Glutaminyl-tRNA(Gln) + AMP + Diphosphate | cytosol | 6.1.1.18 | ECNA114_0619 | -
GLYTRS: Glycyl-tRNA synthetase | Glycine + tRNA(Gly) + ATP -> AMP + Glycyl-tRNA(Gly) + Diphosphate | cytosol | 6.1.1.14 | ECNA114_3710 and ECNA114_3711 | -
HISTRS: Histidyl-tRNA synthetase | L-Histidine + tRNA(His) + ATP -> AMP + L-Histidyl-tRNA(His) + Diphosphate | cytosol | 6.1.1.21 | ECNA114_2592 | -
ILETRS: Isoleucyl-tRNA synthetase | L-Isoleucine + ATP + tRNA(Ile) -> AMP + Diphosphate + L-Isoleucyl-tRNA(Ile) | cytosol | 6.1.1.5 | ECNA114_0010 | -
LEUTRS: Leucyl-tRNA synthetase | L-Leucine + ATP + tRNA(Leu) -> AMP + L-Leucyl-tRNA(Leu) + Diphosphate | cytosol | 6.1.1.4 | ECNA114_0582 | -
LYSTRS: Lysyl-tRNA synthetase | ATP + L-Lysine + tRNA(Lys) -> AMP + L-Lysine-tRNA (Lys) + Diphosphate | cytosol | 6.1.1.6 | ECNA114_2931 or ECNA114_2931 | -
METTRS: Methionyl-tRNA synthetase | L-Methionine + ATP + tRNA(Met) -> AMP + L-Methionyl-tRNA (Met) + Diphosphate | cytosol | 6.1.1.10 | ECNA114_2202 | -
FMETTRS: Methionyl-tRNA formyltransferase | 10-Formyltetrahydrofolate + L-Methionyl-tRNA (Met) -> 5,6,7,8-Tetrahydrofolate + H+ + N-Formylmethionyl-tRNA | cytosol | 2.1.2.9 | ECNA114_3362 | -
PHETRS: Phenylalanyl-tRNA synthetase | tRNA(Phe) + L-Phenylalanine + ATP -> L-Phenylalanyl-tRNA(Phe) + AMP + Diphosphate | cytosol | 6.1.1.20 | ECNA114_1761 and ECNA114_1762 | -
PROTRS: Prolyl-tRNA synthetase | L-Proline + tRNA(Pro) + ATP -> AMP + Diphosphate + L-Prolyl-tRNA(Pro) | cytosol | 6.1.1.15 | ECNA114_0185 | -
SERTRS: Seryl-tRNA synthetase | tRNA(Ser) + L-Serine + ATP -> AMP + Diphosphate + L-Seryl-tRNA(Ser) | cytosol | 6.1.1.11 | ECNA114_0844 | -
SERTRS2: Seryl-tRNA synthetase (selenocystein) | L-Serine + ATP + tRNA(SeCys) -> AMP + Diphosphate + L-Seryl-tRNA(Sec) | cytosol | 6.1.1.11 | ECNA114_0844 | -
SELCYSS: Selenocysteine synthase | Selenophosphate + L-Seryl-tRNA(Sec) -> Phosphate + H+ + L-Selenocysteinyl-tRNA(Sec) | cytosol | 2.9.1.1 | ECNA114_3744 | -
THRTRS: Threonyl-tRNA synthetase | tRNA(Thr) + L-Threonine + ATP -> AMP + L-Threonyl-tRNA(Thr) + Diphosphate | cytosol | 6.1.1.3 | ECNA114_1766 | -
TRPTRS: Tryptophanyl-tRNA synthetase | tRNA(Trp) + ATP + L-Tryptophan -> AMP + Diphosphate + L-Tryptophanyl-tRNA(Trp) | cytosol | 6.1.1.2 | ECNA114_3481 | -
TYRTRS: Tyrosyl-tRNA synthetase | L-Tyrosine + tRNA(Tyr) + ATP -> AMP + Diphosphate + L-Tyrosyl-tRNA(Tyr) | cytosol | 6.1.1.1 | ECNA114_1685 | -
VALTRS: Valyl-tRNA synthetase | L-Valine + tRNA(Val) + ATP -> L-Valyl-tRNA(Val) + AMP + Diphosphate | cytosol | 6.1.1.9 | ECNA114_4481 | -

Genes: ECNA114_2728, ECNA114_1940, ECNA114_1016, ECNA114_1930, ECNA114_1434, ECNA114_3362, ECNA114_0619, ECNA114_3710, ECNA114_3711, ECNA114_2592, ECNA114_0010, ECNA114_0582, ECNA114_2931, ECNA114_2202, ECNA114_1761, ECNA114_1762, ECNA114_0185, ECNA114_3744, ECNA114_0844, ECNA114_1766, ECNA114_3481, ECNA114_1685, ECNA114_4481